One subsystem of 28445.10 (emmamglass/ProbioticsAndWomensHealth), a genome-scale metabolic model of Mycobacterium intermedium: 7 reactions and 10 genes.
The model file names no subsystems; reactions are grouped by the subsystem or pathway that their identifiers have in BiGG, VMH, KEGG or MetaCyc, so a group may be only a fragment of its pathway.
Identifiers like thi:THI_2718 are KEGG genes, often of other species, which seem to stand in for this genome's matching genes.

reaction | equation | compartment | EC | gene rule | PMID
(2S,3R)-3-Hydroxybutane-1,2,3-tricarboxylate pyruvate-lyase | Methylisocitrate ⇌ Pyruvate + Succinate | cytosol | 4.1.3.30 | thi:THI_2718 | -
Malonyl-Coa:Pyruvate Carboxytransferase | Pyruvate + Malonyl-CoA ⇌ Acetyl-CoA + Oxaloacetate | cytosol | 2.1.3.1 | bsol:FSW04_00200 | -
ATP:propanoate adenyltransferase | Propionate + ATP → Propionyladenylate + PPi | cytosol | 6.2.1.1, 6.2.1.17 | mkn:MKAN_12780 or mkn:MKAN_04185 or lok:Loa_02491 or mgi:Mflv_4983 | -
Propionyladenylate:Coa Propionyltransferase | CoA + Propionyladenylate ⇌ AMP + H+ + Propionyl-CoA | cytosol | 6.2.1.1, 6.2.1.17 | mkn:MKAN_12780 or mkn:MKAN_04185 or lok:Loa_02491 or mgi:Mflv_4983 | -
PTAALT-RXN | Phosphate + Propionyl-CoA ⇌ Propionyl phosphate + CoA | cytosol | 2.3.1.-, 2.3.1.222, 2.3.1.8 | mce:MCAN_04061 | -
ATP:propanoate phosphotransferase | ATP + Propionate ⇌ ADP + Propionyl phosphate | cytosol | 2.7.2.1, 2.7.2.15 | mli:MULP_00711 | -
2-Hydroxybutane-1,2,3-tricarboxylate hydro-lyase | 2-Methylcitrate ⇌ cis-2-Methylaconitate + H2O | cytosol | 4.2.1.79 | mav:MAV_0346 or mfj:MFLOJ_33150 | -

Subsystem: Propanoate metabolism